Nucleotide Salvage Pathway in an organism or community that the file does not name
Subsystem of SRR9274765.asm1 (Gibbons-Lab/2021_microbiome_course_data), a genome-scale metabolic model of an organism or community that the file does not name. It holds 116 reactions and 63 genes.
The model file names no subsystems; reactions are grouped by the subsystem or pathway that their identifiers have in BiGG, VMH, KEGG or MetaCyc, so a group may be only a fragment of its pathway.

reaction | equation | compartment | EC | gene rule | PMID
3NTD4pp: 3'-nucleotidase (CMP) (periplasm) | 3 CMP + H2O -> Cytidine + Phosphate | periplasm | 3.1.3.6 | k141_164_6 | -
3NTD7pp: 3'-nucleotidase (AMP) (periplasm) | 3 AMP + H2O -> Adenosine + Phosphate | periplasm | 3.1.3.6 | k141_164_6 | -
ADK1: Adenylate kinase | AMP + ATP <-> 2 ADP | cytosol | 2.7.4.3 | k141_149_89 | -
ADK3: Adentylate kinase (GTP) | AMP + GTP <-> ADP + GDP | cytosol | 2.7.4.10, 2.7.4.4 | k141_149_89 | -
ADNCYC: Adenylate cyclase | ATP -> CAMP + Diphosphate | cytosol | 4.6.1.1 | - | -
PDE1: 3',5'-cyclic-nucleotide phosphodiesterase | CAMP + H2O -> AMP + H+ | cytosol | 3.1.4.17, 3.1.4.53 | k141_11_35 | -
ADPRDP: ADPribose diphosphatase | ADPribose + H2O -> AMP + 2 H+ + Alpha-D-Ribose 5-phosphate | cytosol | 3.6.1.13 | k141_180_19 or k141_80_51 | -
AMPN: AMP nucleosidase | AMP + H2O -> Adenine + Alpha-D-Ribose 5-phosphate | cytosol | 3.2.2.4 | k141_113_8 | -
ADD: Adenine deaminase | Adenine + H2O + H+ -> Hypoxanthine + Ammonium | cytosol | 3.5.4.2 | k141_70_23 | -
HXPRT: Hypoxanthine phosphoribosyltransferase (Hypoxanthine) | Hypoxanthine + 5-Phospho-alpha-D-ribose 1-diphosphate -> IMP + Diphosphate | cytosol | 2.4.2.8 | k141_149_90 | -
NTD11: 5'-nucleotidase (IMP) | H2O + IMP -> Inosine + Phosphate | cytosol | 3.1.3.5, 3.1.3.99 | k141_164_6 | -
PUNP5: Purine-nucleoside phosphorylase (Inosine) | Inosine + Phosphate <-> Hypoxanthine + Alpha-D-Ribose 1-phosphate | cytosol | 2.4.2.1, 2.4.2.15 | k141_127_4 or k141_130_21 | -
PUNP6: Purine-nucleoside phosphorylase (Deoxyinosine) | Deoxyinosine + Phosphate <-> 2-Deoxy-D-ribose 1-phosphate + Hypoxanthine | cytosol | 2.4.2.1, 2.4.2.4 | k141_127_4 or k141_130_21 | -
DURIPP: Deoxyuridine phosphorylase | Deoxyuridine + Phosphate <-> 2-Deoxy-D-ribose 1-phosphate + Uracil | cytosol | 2.4.2.1, 2.4.2.2, 2.4.2.3, 2.4.2.4 | k141_127_4 or k141_130_21 | -
PUNP2: Purine-nucleoside phosphorylase (Deoxyadenosine) | Deoxyadenosine + Phosphate <-> 2-Deoxy-D-ribose 1-phosphate + Adenine | cytosol | 2.4.2.1 | k141_127_4 or k141_130_21 | -
PUNP4: Purine-nucleoside phosphorylase (Deoxyguanosine) | Deoxyguanosine + Phosphate <-> 2-Deoxy-D-ribose 1-phosphate + Guanine | cytosol | 2.4.2.1, 2.4.2.4 | k141_127_4 or k141_130_21 | -
TMDPP: Thymidine phosphorylase | Phosphate + Thymidine <-> 2-Deoxy-D-ribose 1-phosphate + Thymine | cytosol | 2.4.2.2, 2.4.2.4 | k141_127_4 | -
GUAD: Guanine deaminase | Guanine + H2O + H+ -> Ammonium + Xanthine | cytosol | 3.5.4.3 | k141_30_1 | -
PUNP7: Purine-nucleoside phosphorylase (Xanthosine) | Phosphate + Xanthosine <-> Alpha-D-Ribose 1-phosphate + Xanthine | cytosol | 2.4.2.-, 2.4.2.1 | k141_127_4 or k141_130_21 | -
PUNP1: Purine-nucleoside phosphorylase (Adenosine) | Adenosine + Phosphate <-> Adenine + Alpha-D-Ribose 1-phosphate | cytosol | 2.4.2.1 | k141_127_4 or k141_130_21 | -
ADPT: Adenine phosphoribosyltransferase | Adenine + 5-Phospho-alpha-D-ribose 1-diphosphate -> AMP + Diphosphate | cytosol | 2.4.2.7, 2.4.2.8 | k141_143_19 or k141_149_90 or k141_53_34 | -
PUNP3: Purine-nucleoside phosphorylase (Guanosine) | Guanosine + Phosphate <-> Guanine + Alpha-D-Ribose 1-phosphate | cytosol | 2.4.2.1, 2.4.2.15 | k141_127_4 or k141_130_21 | -
GUAPRT: Guanine phosphoribosyltransferase | Guanine + 5-Phospho-alpha-D-ribose 1-diphosphate -> GMP + Diphosphate | cytosol | 2.4.2.22, 2.4.2.7, 2.4.2.8 | k141_143_19 or k141_149_90 or k141_53_34 | -
GK1: Guanylate kinase (GMP:ATP) | ATP + GMP <-> ADP + GDP | cytosol | 2.7.4.8 | k141_149_144 | -
NTD9: 5'-nucleotidase (GMP) | GMP + H2O -> Guanosine + Phosphate | cytosol | 3.1.3.5 | k141_151_16 or k141_164_6 | -
XPPT: Xanthine phosphoribosyltransferase | 5-Phospho-alpha-D-ribose 1-diphosphate + Xanthine -> Diphosphate + Xanthosine 5'-phosphate | cytosol | 2.4.2.22, 2.4.2.8 | k141_149_90 or k141_81_20 | -
NTD10: 5'-nucleotidase (XMP) | H2O + Xanthosine 5'-phosphate -> Phosphate + Xanthosine | cytosol | 3.1.3.5 | k141_151_16 or k141_164_6 | -
DURADx: Dihydrouracil dehydrogenase (NAD) | 5,6-dihydrouracil + Nicotinamide adenine dinucleotide <-> H+ + Nicotinamide adenine dinucleotide - reduced + Uracil | cytosol | 1.3.1.1 | k141_105_6 | -
UPPRT: Uracil phosphoribosyltransferase | 5-Phospho-alpha-D-ribose 1-diphosphate + Uracil -> Diphosphate + UMP | cytosol | 2.4.2.9 | k141_143_77 | -
NTD2: 5'-nucleotidase (UMP) | H2O + UMP -> Phosphate + Uridine | cytosol | 3.1.3.5 | k141_151_16 or k141_164_6 | -
URIK1: Uridine kinase  ATPUridine | ATP + Uridine -> ADP + H+ + UMP | cytosol | 2.7.1.213, 2.7.1.48 | k141_160_127 or k141_182_8 | -
UMPK: UMP kinase | ATP + UMP <-> ADP + UDP | cytosol | 2.7.4.14, 2.7.4.22, 2.7.4.4 | k141_13_37 or k141_176_9 or k141_180_15 or (k141_13_37 and k141_176_9) | -
URIK2: Uridine kinase (GTP:Uridine) | GTP + Uridine -> GDP + H+ + UMP | cytosol | 2.7.1.48 | k141_160_127 or k141_182_8 | -
AP4AS: Ap4A synthetase | 2 ATP + H+ -> P1,P4-Bis(5'-adenosyl) tetraphosphate + Diphosphate | cytosol | 2.7.7 | k141_160_55 or k141_179_4 | -
AP4AH: Ap4A hydrolase | P1,P4-Bis(5'-adenosyl) tetraphosphate + H2O -> 2 ADP + 2 H+ | cytosol | 3.6.1.41 | - | -
ATPHs: ATP amine hydrolysis (spontaneous) | ATP + H2O + H+ -> ITP + Ammonium | cytosol | 3.5.4.17, 3.5.4.18 | none (spontaneous) | -
ADK4: Adentylate kinase (ITP) | AMP + ITP <-> ADP + IDP | cytosol | - | k141_149_89 | -
NTP10: Nucleoside-triphosphatase (ITP) | H2O + ITP -> H+ + IDP + Phosphate | cytosol | 3.6.1.5 | k141_13_45 | -
NTPP9: Nucleoside triphosphate pyrophosphorylase (itp) | H2O + ITP -> H+ + IMP + Diphosphate | cytosol | 3.6.1.-, 3.6.1.8, 3.6.1.9 | k141_100_16 or k141_75_1 | -
CSND: Cytosine deaminase | Cytosine + H2O + H+ -> Ammonium + Uracil | cytosol | 3.5.4.1 | k141_13_30 | -
CYTK1: Cytidylate kinase (CMP) | ATP + CMP <-> ADP + CDP | cytosol | 2.7.4.14, 2.7.4.25 | k141_176_9 or k141_180_15 | -
NDPK3: Nucleoside-diphosphate kinase (ATP:CDP) | ATP + CDP <-> ADP + CTP | cytosol | 2.7.4.6 | k141_149_89 or k141_74_13 | -
NTP5: Nucleoside-triphosphatase (CTP) | CTP + H2O -> CDP + H+ + Phosphate | cytosol | 3.6.1.15, 3.6.1.5 | k141_13_45 | -
PYK4: Pyruvate kinase(4) | CDP + H+ + Phosphoenolpyruvate -> CTP + Pyruvate | cytosol | 2.7.1.40 | k141_143_34 | -
NTPP4: Nucleoside triphosphate pyrophosphorylase (ctp) | CTP + H2O -> CMP + H+ + Diphosphate | cytosol | 3.6.1.65, 3.6.1.8, 3.6.1.9 | k141_100_16 | -
RNTR3: Ribonucleoside triphosphate reductase  CTP | CTP + Reduced thioredoxin -> DCTP + H2O + Oxidized thioredoxin | cytosol | 1.17.4.2 | k141_13_25 or k141_149_134 or k141_160_137 | -
DCTPD: DCTP deaminase | DCTP + H2O + H+ -> DUTP + Ammonium | cytosol | 3.5.4.13 | k141_89_33 | -
DUTPDP: DUTP diphosphatase | DUTP + H2O -> DUMP + H+ + Diphosphate | cytosol | 3.6.1.-, 3.6.1.23, 3.6.1.9 | k141_100_16 or k141_182_22 | -
NTD1: 5'-nucleotidase (dUMP) | DUMP + H2O -> Deoxyuridine + Phosphate | cytosol | 3.1.3.5, 3.1.3.89 | k141_151_16 or k141_164_6 | -
DURIK1: Deoxyuridine kinase (ATP:Deoxyuridine) | ATP + Deoxyuridine -> ADP + DUMP + H+ | cytosol | 2.7.1.145, 2.7.1.21 | k141_13_71 | -
TMDS: Thymidylate synthase | DUMP + 5,10-Methylenetetrahydrofolate -> 7,8-Dihydrofolate + DTMP | cytosol | 2.1.1.45 | k141_176_22 | -
DTMPK: DTMP kinase | ATP + DTMP <-> ADP + DTDP | cytosol | 2.7.4.12, 2.7.4.13, 2.7.4.9 | - | -
NDPK4: Nucleoside-diphosphate kinase (ATP:dTDP) | ATP + DTDP <-> ADP + DTTP | cytosol | 2.7.4.6 | k141_149_89 or k141_74_13 | -
NTPP7: Nucleoside triphosphate pyrophosphorylase (dttp) | DTTP + H2O -> DTMP + H+ + Diphosphate | cytosol | 3.6.1.19, 3.6.1.9 | k141_100_16 or k141_142_6 | -
NTD5: 5'-nucleotidase (dTMP) | DTMP + H2O -> Phosphate + Thymidine | cytosol | 3.1.3.35, 3.1.3.5, 3.1.3.89 | k141_151_16 or k141_164_6 | -
TMDK1: Thymidine kinase (ATP:thymidine) | ATP + Thymidine -> ADP + DTMP + H+ | cytosol | 2.7.1.145, 2.7.1.21 | k141_13_71 | -
URIDK2r: Uridylate kinase (dUMP) | ATP + DUMP <-> ADP + DUDP | cytosol | 2.7.4.13, 2.7.4.4, 2.7.4.9 | k141_13_37 or k141_176_9 | -
NDPK6: Nucleoside-diphosphate kinase (ATP:dUDP) | ATP + DUDP <-> ADP + DUTP | cytosol | 2.7.4.6 | k141_149_89 or k141_74_13 | -
NDPK7: Nucleoside-diphosphate kinase (ATP:dCDP) | ATP + DCDP <-> ADP + DCTP | cytosol | 2.7.4.6 | k141_149_89 or k141_74_13 | -
NTPP3: Nucleoside triphosphate pyrophosphorylase (dctp) | DCTP + H2O -> DCMP + H+ + Diphosphate | cytosol | 3.6.1.12, 3.6.1.65, 3.6.1.9 | k141_100_16 | -
CYTK2: Cytidylate kinase (dCMP) | ATP + DCMP <-> ADP + DCDP | cytosol | 2.7.4.13, 2.7.4.14, 2.7.4.25 | k141_176_9 | -
NTD3: 5'-nucleotidase (dCMP) | DCMP + H2O -> Deoxycytidine + Phosphate | cytosol | 3.1.3.5, 3.1.3.89 | k141_151_16 or k141_164_6 | -
DCYTD: Deoxycytidine deaminase | Deoxycytidine + H2O + H+ -> Deoxyuridine + Ammonium | cytosol | 3.5.4.5 | k141_89_33 | -
RNTR3c: Ribonucleoside-triphosphate reductase (CTP) (flavodoxin) | CTP + Flavodoxin (reduced) - obsolete -> DCTP + Flavodoxin (oxidized) - obsolete + H2O | cytosol | - | k141_149_134 or (k141_149_134 and k141_5_25) | -
RNDR3: Ribonucleoside-diphosphate reductase (CDP) | CDP + Reduced thioredoxin -> DCDP + H2O + Oxidized thioredoxin | cytosol | 1.17.4.1 | k141_130_105 or k141_13_25 or k141_152_14 or k141_160_138 or k141_179_78 or (k141_130_104 and k141_130_105) or (k141_130_105 and k141_13_25) or (k141_130_105 and k141_152_14) or (k141_130_105 and k141_160_137) or (k141_130_105 and k141_160_138) | -
RNDR3b: Ribonucleoside-diphosphate reductase (CDP) (glutaredoxin) | CDP + Glutaredoxin (reduced) -> DCDP + Glutaredoxin (oxidized) + H2O | cytosol | - | k141_130_105 | -
DGUNC: Diguanylate cyclase | 2 GTP -> Cyclic diguanosine monophosphate + 2 Diphosphate | cytosol | - | k141_128_68 or k141_149_122 or k141_152_10 or k141_6_23 | -
GTPH1: GTP diphosphohydrolase | GTP + 2 H2O -> GMP + 2 H+ + 2 Phosphate | cytosol | 3.6.1.5 | k141_164_11 | -
GTPHs: GTP amine hydrolysis (spontaneous) | GTP + H2O + H+ -> Ammonium + XTP | cytosol | - | none (spontaneous) | -
NTPP11: Nucleoside triphosphate pyrophosphorylase (xtp) | H2O + XTP -> H+ + Diphosphate + Xanthosine 5'-phosphate | cytosol | 3.6.1.-, 3.6.1.66 | k141_100_16 or k141_75_1 | -
GUACYC: Guanylate cyclase | GTP -> 3',5'-Cyclic GMP + Diphosphate | cytosol | 4.6.1.1, 4.6.1.2 | k141_122_24 | -
PDE4: 3',5'-cyclic-nucleotide phosphodiesterase | 3',5'-Cyclic GMP + H2O -> GMP + H+ | cytosol | 3.1.4.17, 3.1.4.35 | k141_11_35 | -
LDGUNPD: Linear diguanylate phosphodiesterase | 5-Phosphoguanylyl(3->5)guanosine + H2O -> 2 GMP + H+ | cytosol | - | - | -
NDPK1: Nucleoside-diphosphate kinase (ATP:GDP) | ATP + GDP <-> ADP + GTP | cytosol | 2.7.4.6 | k141_149_89 or k141_74_13 | -
NDPK2: Nucleoside-diphosphate kinase (ATP:UDP) | ATP + UDP <-> ADP + UTP | cytosol | 2.7.4.6 | k141_149_89 or k141_74_13 | -
NTPP8: Nucleoside triphosphate pyrophosphorylase (utp) | H2O + UTP -> H+ + Diphosphate + UMP | cytosol | 3.6.1.8, 3.6.1.9 | k141_100_16 or k141_142_6 | -
RNTR4: Ribonucleoside triphosphate reductase  UTP | Reduced thioredoxin + UTP -> DUTP + H2O + Oxidized thioredoxin | cytosol | 1.17.4.2 | k141_13_25 or k141_149_134 or k141_160_137 | -
RNTR4c: Ribonucleoside-triphosphate reductase (UTP) (flavodoxin) | Flavodoxin (reduced) - obsolete + UTP -> DUTP + Flavodoxin (oxidized) - obsolete + H2O | cytosol | - | k141_149_134 or (k141_149_134 and k141_5_25) | -
NNATr: Nicotinate-nucleotide adenylyltransferase | ATP + H+ + Nicotinate D-ribonucleotide <-> Deamino-NAD+ + Diphosphate | cytosol | 2.7.7.1, 2.7.7.18 | k141_149_146 | -
NTD4: 5'-nucleotidase (CMP) | CMP + H2O -> Cytidine + Phosphate | cytosol | 3.1.3.5, 3.1.3.91 | k141_151_16 or k141_164_6 | -
CYTD: Cytidine deaminase | Cytidine + H2O + H+ -> Ammonium + Uridine | cytosol | 3.5.4.5 | k141_160_103 | -
CYTDK1: ATP:cytidine 5'-phosphotransferase | ATP + Cytidine -> ADP + CMP + H+ | cytosol | 2.7.1.213, 2.7.1.48 | k141_160_127 or k141_182_8 | -
CYTDK2: Cytidine kinase (GTP) | Cytidine + GTP -> CMP + GDP + H+ | cytosol | 2.7.1.213, 2.7.1.48 | k141_160_127 or k141_182_8 | -
NTD7: 5'-nucleotidase (AMP) | AMP + H2O -> Adenosine + Phosphate | cytosol | 3.1.3.5 | k141_151_16 or k141_164_6 | -
ADA: Adenosine deaminase | Adenosine + H2O + H+ -> Inosine + Ammonium | cytosol | 3.5.4.4 | k141_13_30 | -
ADNK1: Adenosine kinase | Adenosine + ATP -> ADP + AMP + H+ | cytosol | 2.7.1.20, 2.7.1.74 | k141_112_1 or k141_149_89 | -
NTP3: Nucleoside-triphosphatase (GTP) | GTP + H2O -> GDP + H+ + Phosphate | cytosol | 3.6.1.15, 3.6.1.5, 3.6.5.1, 3.6.5.2, 3.6.5.3, 3.6.5.4, 3.6.5.5, 3.6.5.6 | k141_10_7 or k141_13_45 or k141_13_55 or k141_176_6 or k141_18_31 or k141_3_7 or (k141_122_16 and k141_18_31 and k141_18_43 and k141_75_1) | -
NTPP2: Nucleoside triphosphate pyrophosphorylase (gtp) | GTP + H2O -> GMP + H+ + Diphosphate | cytosol | 3.6.1.-, 3.6.1.8, 3.6.1.9 | k141_100_16 or k141_8_8 or (k141_130_104 and k141_130_105) | -
NTPP6: Nucleoside triphosphate pyrophosphorylase (atp) | ATP + H2O -> AMP + H+ + Diphosphate | cytosol | 3.6.1.8, 3.6.1.9 | k141_100_16 | -
NTPTP2: Nucleoside triphosphate tripolyhydrolase | GTP + H2O -> Guanosine + Inorganic triphosphate | cytosol | - | k141_182_23 | -
PYK2: Pyruvate kinase(2) | H+ + Phosphoenolpyruvate + UDP -> Pyruvate + UTP | cytosol | 2.7.1.40 | k141_143_34 | -
PYK3: Pyruvate kinase(3) | GDP + H+ + Phosphoenolpyruvate -> GTP + Pyruvate | cytosol | 2.7.1.40 | k141_143_34 | -
RNDR1: Ribonucleoside-diphosphate reductase (ADP) | ADP + Reduced thioredoxin -> DADP + H2O + Oxidized thioredoxin | cytosol | 1.17.4.1 | k141_130_105 or k141_13_25 or k141_152_14 or k141_160_138 or k141_179_78 or (k141_130_104 and k141_130_105) or (k141_130_105 and k141_13_25) or (k141_130_105 and k141_152_14) or (k141_130_105 and k141_160_137) or (k141_130_105 and k141_160_138) | -
DADK: Deoxyadenylate kinase | ATP + DAMP <-> ADP + DADP | cytosol | 2.7.4.11, 2.7.4.13, 2.7.4.3 | k141_149_89 | -
NDPK8: Nucleoside-diphosphate kinase (ATP:dADP) | ATP + DADP <-> ADP + DATP | cytosol | 2.7.4.6 | k141_149_89 or k141_74_13 | -
DATPHs: DATP amine hydrolysis (spontaneous) | DATP + H2O + H+ -> DITP(4-) + Ammonium | cytosol | - | none (spontaneous) | -
NTP11: Nucleoside-triphosphatase (dITP) | DITP(4-) + H2O -> DIDP; 2'-deoxyinosine-5'-diphosphate(3-) + H+ + Phosphate | cytosol | - | k141_75_1 | -
NTPP10: Nucleoside triphosphate pyrophosphorylase (ditp) | DITP(4-) + H2O -> DIMP C10H12N4O7P + H+ + Diphosphate | cytosol | 3.6.1.-, 3.6.1.66 | k141_100_16 or k141_75_1 | -
NTD12: 5'-nucleotidase (dIMP) | DIMP C10H12N4O7P + H2O -> Deoxyinosine + Phosphate | cytosol | - | k141_164_6 | -
NTPP5: Nucleoside triphosphate pyrophosphorylase (datp) | DATP + H2O -> DAMP + H+ + Diphosphate | cytosol | 3.6.1.19, 3.6.1.9 | k141_100_16 | -
NTD6: 5'-nucleotidase (dAMP) | DAMP + H2O -> Deoxyadenosine + Phosphate | cytosol | 3.1.3.5, 3.1.3.89 | k141_151_16 or k141_164_6 | -
DADA: Deoxyadenosine deaminase | Deoxyadenosine + H2O + H+ -> Deoxyinosine + Ammonium | cytosol | 3.5.4.4 | k141_13_30 | -
RNDR1b: Ribonucleoside-diphosphate reductase (ADP) (glutaredoxin) | ADP + Glutaredoxin (reduced) -> DADP + Glutaredoxin (oxidized) + H2O | cytosol | - | k141_130_105 | -
RNDR2: Ribonucleoside-diphosphate reductase (GDP) | GDP + Reduced thioredoxin -> DGDP + H2O + Oxidized thioredoxin | cytosol | 1.17.4.1 | k141_130_105 or k141_13_25 or k141_152_14 or k141_160_138 or k141_179_78 or (k141_130_104 and k141_130_105) or (k141_130_105 and k141_13_25) or (k141_130_105 and k141_152_14) or (k141_130_105 and k141_160_137) or (k141_130_105 and k141_160_138) | -
DGK1: Deoxyguanylate kinase (dGMP:ATP) | ATP + DGMP <-> ADP + DGDP | cytosol | 2.7.4.12, 2.7.4.13, 2.7.4.8 | k141_149_144 | -
NDPK5: Nucleoside-diphosphate kinase (ATP:dGDP) | ATP + DGDP <-> ADP + DGTP | cytosol | 2.7.4.6 | k141_149_89 or k141_74_13 | -
NTPP1: Nucleoside triphosphate pyrophosphorylase (dgtp) | DGTP + H2O -> DGMP + H+ + Diphosphate | cytosol | 3.6.1.-, 3.6.1.19, 3.6.1.9 | k141_100_16 or k141_8_8 | -
NTD8: 5'-nucleotidase (dGMP) | DGMP + H2O -> Deoxyguanosine + Phosphate | cytosol | 3.1.3.5, 3.1.3.89 | k141_151_16 or k141_164_6 | -
NTPTP1: Nucleoside triphosphate tripolyhydrolase | DGTP + H2O -> Deoxyguanosine + Inorganic triphosphate | cytosol | 3.1.5.1 | k141_182_23 | -
RNDR2b: Ribonucleoside-diphosphate reductase (GDP) (glutaredoxin) | GDP + Glutaredoxin (reduced) -> DGDP + Glutaredoxin (oxidized) + H2O | cytosol | - | k141_130_105 | -
RNDR4: Ribonucleoside-diphosphate reductase (UDP) | Reduced thioredoxin + UDP -> DUDP + H2O + Oxidized thioredoxin | cytosol | 1.17.4.1 | k141_130_105 or k141_13_25 or k141_152_14 or k141_160_138 or k141_179_78 or (k141_130_104 and k141_130_105) or (k141_130_105 and k141_13_25) or (k141_130_105 and k141_152_14) or (k141_130_105 and k141_160_137) or (k141_130_105 and k141_160_138) | -
RNDR4b: Ribonucleoside-diphosphate reductase (UDP) (glutaredoxin) | Glutaredoxin (reduced) + UDP -> DUDP + Glutaredoxin (oxidized) + H2O | cytosol | - | k141_130_105 | -
RNTR1: Ribonucleoside triphosphate reductase  ATP | ATP + Reduced thioredoxin -> DATP + H2O + Oxidized thioredoxin | cytosol | 1.17.4.2 | k141_13_25 or k141_149_134 or k141_160_137 | -
RNTR1c: Ribonucleoside-triphosphate reductase (ATP) (flavodoxin) | ATP + Flavodoxin (reduced) - obsolete -> DATP + Flavodoxin (oxidized) - obsolete + H2O | cytosol | - | k141_149_134 or (k141_149_134 and k141_5_25) | -
RNTR2: Ribonucleoside triphosphate reductase  GTP | GTP + Reduced thioredoxin -> DGTP + H2O + Oxidized thioredoxin | cytosol | 1.17.4.2 | k141_13_25 or k141_149_134 or k141_160_137 | -
RNTR2c: Ribonucleoside-triphosphate reductase (GTP) (flavodoxin) | Flavodoxin (reduced) - obsolete + GTP -> DGTP + Flavodoxin (oxidized) - obsolete + H2O | cytosol | - | k141_149_134 or (k141_149_134 and k141_5_25) | -